AGORA2 Staphylococcus aureus subsp aureus 21202: Glutathione metabolism
Organism: Staphylococcus aureus subsp aureus 21202
6 reactions and 4 genes.

1. (5-Glutamyl)-peptide:amino-acid 5-glutamyltransferase, EC 2.3.2.2
   L-3-Cyanoalanine + L-glutamate + H+ <-> gamma-Glutamyl-beta-cyanoalanine + H2O  (cytosol)
   Genes: SA21202_RS09485

2. (5-Glutamyl)-peptide:amino-acid 5-glutamyltransferase, EC 2.3.2.2
   L-3-Cyanoalanine + L-glutamate + 2 H+ -> gamma-Glutamyl-3-aminopropiononitrile + CO2 + H2O  (cytosol)
   Genes: SA21202_RS09485

3. Alanyl Aminopeptidase (Cys-Gly), EC 3.4.11.1, 3.4.11.2, 3.4.11.23, 3.4.13.-, 3.4.13.18
   L-cysteinylglycine + H2O -> L-cysteine + Glycine  (cytosol)
   Genes: SA21202_RS07935 or SA21202_RS11730 or SA21202_RS16180

4. Gamma-Glutamylcysteine Synthetase, EC 6.3.2.2
   ATP + L-cysteine + L-glutamate -> ADP + gamma-L-Glutamyl-L-cysteine + H+ + phosphate  (cytosol)

5. Glutathione Synthetase, EC 6.3.2.3
   ATP + gamma-L-Glutamyl-L-cysteine + Glycine -> ADP + Reduced glutathione + H+ + phosphate  (cytosol)

6. Gamma-glutamyltransferase, EC 2.3.2.2
   L-cysteinylglycine + L-glutamate -> Reduced glutathione + H2O  (cytosol)
   Genes: SA21202_RS09485

Genes: SA21202_RS09485, SA21202_RS07935, SA21202_RS11730, SA21202_RS16180